# Valine, leucine and isoleucine biosynthesis - Stutzerimonas stutzeri RCH2
KEGG pathway psh00290
Organism: Stutzerimonas stutzeri RCH2 (Prokaryotes > Bacteria > other Gammaproteobacteria > Stutzerimonas)
Projected from a reference pathway through KEGG orthologs, so not all of it need apply to this organism.
Class: Metabolism > Amino acid metabolism

[Valine/isoleucine biosynthesis, pyruvate => valine / 2-oxobutanoate => isoleucine (module M00019, complete in this genome)]
1) Pyruvate => (S)-2-Acetolactate. (S)-2-Acetolactate + CO2 <=> 2 Pyruvate (R00226, EC 2.2.1.6). Catalysed by acetolactate synthase I/II/III large subunit: Psest_1036; acetolactate synthase I/III small subunit: Psest_1037.
2) (S)-2-Acetolactate <=> 3-Hydroxy-3-methyl-2-oxobutanoic acid (R05071, EC 1.1.1.86). Catalysed by ketol-acid reductoisomerase: Psest_1038.
3) 3-Hydroxy-3-methyl-2-oxobutanoic acid <=> (R)-2,3-Dihydroxy-3-methylbutanoate. (R)-2,3-Dihydroxy-3-methylbutanoate + NADP+ <=> 3-Hydroxy-3-methyl-2-oxobutanoic acid + NADPH + H+ (R04440, EC 1.1.1.86). Catalysed by ketol-acid reductoisomerase: Psest_1038.
* Alternative to steps 2-3: (S)-2-Acetolactate => (R)-2,3-Dihydroxy-3-methylbutanoate. (R)-2,3-Dihydroxy-3-methylbutanoate + NADP+ <=> (S)-2-Acetolactate + NADPH + H+ (R04439, EC 1.1.1.86). Catalysed by ketol-acid reductoisomerase: Psest_1038.
4) (R)-2,3-Dihydroxy-3-methylbutanoate => 3-Methyl-2-oxobutanoic acid. (R)-2,3-Dihydroxy-3-methylbutanoate <=> 3-Methyl-2-oxobutanoic acid + H2O (R04441, EC 4.2.1.9). Catalysed by dihydroxy-acid dehydratase: Psest_0234.
5) 3-Methyl-2-oxobutanoic acid => L-Valine. L-Valine + 2-Oxoglutarate <=> 3-Methyl-2-oxobutanoic acid + L-Glutamate (R01214, EC 2.6.1.42). Catalysed by branched-chain amino acid aminotransferase: Psest_0450.
6) New starting compound: 2-Oxobutanoate => (S)-2-Aceto-2-hydroxybutanoate. Pyruvate + 2-Oxobutanoate <=> (S)-2-Aceto-2-hydroxybutanoate + CO2 (R08648, EC 2.2.1.6). Catalysed by acetolactate synthase I/II/III large subunit: Psest_1036; acetolactate synthase I/III small subunit: Psest_1037.
7) (S)-2-Aceto-2-hydroxybutanoate <=> (R)-3-Hydroxy-3-methyl-2-oxopentanoate (R05069, EC 1.1.1.86). Catalysed by ketol-acid reductoisomerase: Psest_1038.
8) (R)-3-Hydroxy-3-methyl-2-oxopentanoate <=> (R)-2,3-Dihydroxy-3-methylpentanoate. (R)-2,3-Dihydroxy-3-methylpentanoate + NADP+ <=> (R)-3-Hydroxy-3-methyl-2-oxopentanoate + NADPH + H+ (R05068, EC 1.1.1.86). Catalysed by ketol-acid reductoisomerase: Psest_1038.
9) (R)-2,3-Dihydroxy-3-methylpentanoate => (S)-3-Methyl-2-oxopentanoic acid. (R)-2,3-Dihydroxy-3-methylpentanoate <=> (S)-3-Methyl-2-oxopentanoic acid + H2O (R05070, EC 4.2.1.9). Catalysed by dihydroxy-acid dehydratase: Psest_0234.
10) (S)-3-Methyl-2-oxopentanoic acid => L-Isoleucine. L-Isoleucine + 2-Oxoglutarate <=> (S)-3-Methyl-2-oxopentanoic acid + L-Glutamate (R02199, EC 2.6.1.42). Catalysed by branched-chain amino acid aminotransferase: Psest_0450.

[Leucine biosynthesis, 2-oxoisovalerate => 2-oxoisocaproate (module M00432, complete in this genome)]
1) 3-Methyl-2-oxobutanoic acid + Acetyl-CoA => alpha-Isopropylmalate. alpha-Isopropylmalate + CoA <=> Acetyl-CoA + 3-Methyl-2-oxobutanoic acid + H2O (R01213, EC 2.3.3.13). Catalysed by 2-isopropylmalate synthase: Psest_1056, Psest_1277.
2) alpha-Isopropylmalate <=> (2R,3S)-3-Isopropylmalate. alpha-Isopropylmalate <=> 2-Isopropylmaleate + H2O (R03968, EC 4.2.1.33). Catalysed by 3-isopropylmalate/(R)-2-methylmalate dehydratase large subunit: Psest_2591; 3-isopropylmalate/(R)-2-methylmalate dehydratase small subunit: Psest_2590. Then: (2R,3S)-3-Isopropylmalate <=> 2-Isopropylmaleate + H2O (R04001, EC 4.2.1.33). Catalysed by 3-isopropylmalate/(R)-2-methylmalate dehydratase large subunit: Psest_2591; 3-isopropylmalate/(R)-2-methylmalate dehydratase small subunit: Psest_2590.
3) (2R,3S)-3-Isopropylmalate => 4-Methyl-2-oxopentanoate. (2R,3S)-3-Isopropylmalate + NAD+ <=> (2S)-2-Isopropyl-3-oxosuccinate + NADH + H+ (R04426, EC 1.1.1.85). Catalysed by 3-isopropylmalate dehydrogenase: Psest_2589. Then: 4-Methyl-2-oxopentanoate + CO2 <=> (2S)-2-Isopropyl-3-oxosuccinate (R01652). Non-enzymatic.

[Isoleucine biosynthesis, pyruvate => 2-oxobutanoate (module M00535, partly present)]
1) Pyruvate => (R)-2-Methylmalate. Reaction R07399. No gene is listed for this step.
2) (R)-2-Methylmalate => 2-Methylmaleate. (R)-2-Methylmalate <=> 2-Methylmaleate + H2O (R03896, EC 4.2.1.35). Catalysed by 3-isopropylmalate/(R)-2-methylmalate dehydratase large subunit: Psest_2591; 3-isopropylmalate/(R)-2-methylmalate dehydratase small subunit: Psest_2590.
3) 2-Methylmaleate => D-erythro-3-Methylmalate. 2-Methylmaleate + H2O <=> D-erythro-3-Methylmalate (R03898, EC 4.2.1.35). Catalysed by 3-isopropylmalate/(R)-2-methylmalate dehydratase large subunit: Psest_2591; 3-isopropylmalate/(R)-2-methylmalate dehydratase small subunit: Psest_2590.
4) D-erythro-3-Methylmalate => 2-Oxobutanoate. 2-Oxobutanoate + CO2 + NADH + H+ <=> D-erythro-3-Methylmalate + NAD+ (R00994, EC 1.1.1.85). Catalysed by 3-isopropylmalate dehydrogenase: Psest_2589.

[Further reactions]
* L-Threonine => 2-Oxobutanoate. L-Threonine <=> 2-Oxobutanoate + Ammonia (R00996, EC 4.3.1.19). Catalysed by threonine dehydratase: Psest_3866.
* 3-Methyl-2-oxobutanoic acid <=> L-Valine. L-Valine + Pyruvate <=> 3-Methyl-2-oxobutanoic acid + L-Alanine (R01215, EC 2.6.1.66). Catalysed by alanine-synthesizing transaminase: Psest_1772.
* 3-Methyl-2-oxobutanoic acid => L-Valine. L-Valine + H2O + NAD+ <=> 3-Methyl-2-oxobutanoic acid + Ammonia + NADH + H+ (R01434, EC 1.4.1.9). Catalysed by leucine dehydrogenase: Psest_3516.
* (S)-3-Methyl-2-oxopentanoic acid => L-Isoleucine. L-Isoleucine + NAD+ + H2O <=> (S)-3-Methyl-2-oxopentanoic acid + Ammonia + NADH + H+ (R02196, EC 1.4.1.9). Catalysed by leucine dehydrogenase: Psest_3516.
* L-Leucine <=> 4-Methyl-2-oxopentanoate. L-Leucine + H2O + NAD+ <=> 4-Methyl-2-oxopentanoate + Ammonia + NADH + H+ (R01088, EC 1.4.1.9). Catalysed by leucine dehydrogenase: Psest_3516.
* L-Leucine <=> 4-Methyl-2-oxopentanoate. L-Leucine + 2-Oxoglutarate <=> 4-Methyl-2-oxopentanoate + L-Glutamate (R01090, EC 2.6.1.42). Catalysed by branched-chain amino acid aminotransferase: Psest_0450.

[Compounds on the reference map, across all species]
Pyruvate; Acetyl-CoA; 2-Oxobutanoate; L-Leucine; 3-Methyl-2-oxobutanoic acid; L-Valine; L-Threonine; 4-Methyl-2-oxopentanoate; L-Isoleucine; (S)-3-Methyl-2-oxopentanoic acid; 2-Methylmaleate; alpha-Isopropylmalate; (R)-2-Methylmalate; 2-Isopropylmaleate; 3-Hydroxy-3-methyl-2-oxobutanoic acid; (2S)-2-Isopropyl-3-oxosuccinate; (R)-2,3-Dihydroxy-3-methylbutanoate; (2R,3S)-3-Isopropylmalate; (S)-2-Aceto-2-hydroxybutanoate; (R)-2,3-Dihydroxy-3-methylpentanoate; (S)-2-Acetolactate; D-erythro-3-Methylmalate; (R)-3-Hydroxy-3-methyl-2-oxopentanoate

[Modules complete in this genome]
* Valine/isoleucine biosynthesis, pyruvate => valine / 2-oxobutanoate => isoleucine (M00019)
* Isoleucine biosynthesis, threonine => 2-oxobutanoate => isoleucine (M00570)
* Leucine biosynthesis, 2-oxoisovalerate => 2-oxoisocaproate (M00432)

[Related pathways]
* Glycine, serine and threonine metabolism; Valine, leucine and isoleucine degradation; Pyruvate metabolism
